Reactions with no subsystem in Pseudomonas aeruginosa (part 1 of 3)
Subsystem of Pseudomonas_aeruginosa_X9820_SEED_model (liaochen1988/Source_code_for_Pseudomonas_Metabolomics_Paper), a genome-scale metabolic model of Pseudomonas aeruginosa. It holds 425 reactions and 312 genes.

reaction | equation | compartment | EC | gene rule | PMID
rxn00390_c0: N-Acyl-L-aspartate amidohydrolase | H2O + N-Acyl-L-aspartate <-> L-Aspartate + Carboxylic acid | cytosol_0 | 3.5.1.15 | fig|287.6627.peg.5328 | -
rxn12637_c0: aminopeptidase | H2O + gly-asp-L <-> Glycine + L-Aspartate | cytosol_0 | 3.4.13.18 | (fig|287.6627.peg.1330 or fig|287.6627.peg.1656 or fig|287.6627.peg.2286) or fig|287.6627.peg.1147 or fig|287.6627.peg.1910 | -
rxn12846_c0: Gly-Phe aminopeptidase | H2O + Gly-Phe <-> Glycine + L-Phenylalanine | cytosol_0 | 3.4.11.2 | (fig|287.6627.peg.1330 or fig|287.6627.peg.1656 or fig|287.6627.peg.2286) or fig|287.6627.peg.1147 or fig|287.6627.peg.1910 | -
rxn12641_c0: aminopeptidase | H2O + L-alanylglycine <-> Glycine + L-Alanine | cytosol_0 | 3.4.13.18 | (fig|287.6627.peg.2286 or fig|287.6627.peg.1656 or fig|287.6627.peg.1330) or fig|287.6627.peg.1147 or fig|287.6627.peg.1910 | -
rxn12847_c0: Gly-Try aminopeptidase | H2O + Gly-Tyr <-> Glycine + L-Tyrosine | cytosol_0 | 3.4.11.2 | (fig|287.6627.peg.1656 or fig|287.6627.peg.2286 or fig|287.6627.peg.1330) or fig|287.6627.peg.1147 or fig|287.6627.peg.1910 | -
rxn12646_c0: aminopeptidase | H2O + Gly-Gln <-> Glycine + L-Glutamine | cytosol_0 | 3.4.13.18 | (fig|287.6627.peg.1330 or fig|287.6627.peg.2286 or fig|287.6627.peg.1656) or fig|287.6627.peg.1147 or fig|287.6627.peg.1910 | -
rxn12844_c0: Gly-Cys aminopeptidase | H2O + Gly-Cys <-> Glycine + L-Cysteine | cytosol_0 | 3.4.11.2 | (fig|287.6627.peg.1656 or fig|287.6627.peg.2286 or fig|287.6627.peg.1330) or fig|287.6627.peg.1147 or fig|287.6627.peg.1910 | -
rxn12634_c0: methionyl aminopeptidase | H2O + gly-glu-L <-> L-Glutamate + Glycine | cytosol_0 | - | (fig|287.6627.peg.1330 or fig|287.6627.peg.1656 or fig|287.6627.peg.2286) or fig|287.6627.peg.1147 or fig|287.6627.peg.1910 | -
rxn01210_c0: 10-Formyltetrahydrofolate:L-glutamate ligase (ADP-forming) | ATP + L-Glutamate + 10-Formyltetrahydrofolate -> ADP + Phosphate + H+ + 10-Formyl-THF-L-glutamate | cytosol_0 | 6.3.2.12, 6.3.2.17 | fig|287.6627.peg.1882 and fig|287.6627.peg.1882 | -
rxn12640_c0: methionyl aminopeptidase | H2O + ala-L-glu-L <-> L-Glutamate + L-Alanine | cytosol_0 | - | (fig|287.6627.peg.1330 or fig|287.6627.peg.1656 or fig|287.6627.peg.2286) or fig|287.6627.peg.1147 or fig|287.6627.peg.1910 | -
rxn02339_c0: 4-Hydroxy-L-glutamate:2-oxoglutarate aminotransferase | 2-Oxoglutarate + 4-Hydroxy-L-glutamate <-> L-Glutamate + 4-Hydroxy-2-oxoglutarate | cytosol_0 | 2.6.1.23 | fig|287.6627.peg.4443 or fig|287.6627.peg.5860 or fig|287.6627.peg.5388 or fig|287.6627.peg.277 or fig|287.6627.peg.798 | -
rxn02792_c0: gamma glutamyltranspeptidase family protein | L-Glutamate + H+ + L-3-Cyanoalanine -> H2O + CO2 + gamma-Glutamyl-3-aminopropiononitrile | cytosol_0 | 2.3.2.2 | fig|287.6627.peg.3938 or fig|287.6627.peg.375 or fig|287.6627.peg.175 | -
rxn00181_c0: ATP:L-glutamate 1-phosphotransferase | ATP + L-Glutamate + H+ <-> ADP + L-Glutamyl 1-phosphate | cytosol_0 | 2.7.2.13 | fig|287.6627.peg.576 | -
biomass0: GramNegativeBiomass auto biomass | 0.285438 L-Lysine + 0.00309647 Ubiquinone-8 + 0.00309647 Sulfate + 0.010648 Dianteisoheptadecanoylphosphatidylethanolamine + 0.00309647 Tetrahydrofolate + 0.120677 L-Tyrosine + 0.010648 Stearoylcardiolipin (B. subtilis) + 0.219088 L-Glutamine + 0.00309647 fe3 + RNA transcription + 0.00309647 Pyridoxal phosphate + 0.00309647 NAD + 40.1102 ATP + 0.010648 Isoheptadecanoylcardiolipin (B. subtilis) + 0.00309647 5-Methyltetrahydrofolate + 0.00309647 Cl- + 0.00309647 Calomide + 0.00309647 ACP + 0.0250106 Peptidoglycan polymer (n subunits) + 0.00309647 S-Adenosyl-L-methionine + 0.00309647 Mn2+ + 0.010648 phosphatidylethanolamine dioctadecanoyl + 0.427934 L-Alanine + 0.179456 L-Serine + 0.0792636 L-Histidine + 0.184355 L-Proline + 0.00309647 Ca2+ + 0.00309647 Putrescine + 35.5403 H2O + 0.00309647 Spermidine + 0.352233 L-Valine + 0.50987 Glycine + 0.00309647 Heme + 0.00309647 Fe2+ + 0.00309647 CoA + 0.00309647 Mg + DNA replication + 0.0250106 core oligosaccharide lipid A + 0.010648 Diisoheptadecanoylphosphatidylglycerol + 0.0212924 dGTP + 0.00309647 Siroheme + 0.00309647 TPP + 0.00309647 Riboflavin + Protein biosynthesis + 0.00309647 K+ + 0.241799 L-Isoleucine + 0.00309647 GSH + 0.00309647 Cu2+ + 0.200831 L-Aspartate + 0.375389 L-Leucine + 0.200831 L-Asparagine + 0.00309647 10-Formyltetrahydrofolate + 0.211073 L-Threonine + 0.00309647 NADP + 0.0841036 CTP + 0.0107435 TTP + 0.127801 L-Methionine + 0.0212924 dCTP + 0.010648 Diisoheptadecanoylphosphatidylethanolamine + 0.010648 Phosphatidylglycerol dioctadecanoyl + 0.00309647 FAD + 0.135407 GTP + 0.00309647 Menaquinone 8 + 0.246697 L-Arginine + 0.0107435 dATP + 0.154519 L-Phenylalanine + 0.00309647 Zn2+ + 0.010648 Dianteisoheptadecanoylphosphatidylglycerol + 0.0908319 UTP + 0.0761465 L-Cysteine + 0.00309647 2-Demethylmenaquinone 8 + 0.0472019 L-Tryptophan + 0.010648 Anteisoheptadecanoylcardiolipin (B. subtilis) + 0.00309647 Co2+ + 0.219088 L-Glutamate + 0.0250106 Bactoprenyl diphosphate -> Biomass + 0.00309647 apo-ACP + 39.9969 Phosphate + 0.48459 PPi + 0.0250106 Peptidoglycan polymer (n-1 subunits) + 40 ADP + 0.00309647 Cobinamide + 0.00309647 Dimethylbenzimidazole + 40 H+ | cytosol_0 | - | - | -
rxn10199_c0: Peptidoglycan subunit synthesis | Undecaprenyl-diphospho-N-acetylmuramoyl--N-acetylglucosamine-L-ala-D-glu-meso-2-6-diaminopimeloyl-D-ala-D-ala + Peptidoglycan polymer (n-1 subunits) <-> Bactoprenyl diphosphate + Peptidoglycan polymer (n subunits) | cytosol_0 | - | fig|287.6627.peg.5461 or fig|287.6627.peg.5102 | -
rxn12644_c0: methionyl aminopeptidase | H2O + ala-L-Thr-L <-> L-Alanine + L-Threonine | cytosol_0 | - | (fig|287.6627.peg.2286 or fig|287.6627.peg.1656 or fig|287.6627.peg.1330) or fig|287.6627.peg.1147 or fig|287.6627.peg.1910 | -
rxn12639_c0: aminopeptidase | H2O + Ala-Gln <-> L-Alanine + L-Glutamine | cytosol_0 | 3.4.13.18 | (fig|287.6627.peg.2286 or fig|287.6627.peg.1656 or fig|287.6627.peg.1330) or fig|287.6627.peg.1147 or fig|287.6627.peg.1910 | -
rxn12633_c0: aminopeptidase | H2O + ala-L-asp-L <-> L-Alanine + L-Aspartate | cytosol_0 | 3.4.13.18 | (fig|287.6627.peg.1330 or fig|287.6627.peg.1656 or fig|287.6627.peg.2286) or fig|287.6627.peg.1147 or fig|287.6627.peg.1910 | -
rxn12642_c0: aminopeptidase | H2O + Ala-His <-> L-Alanine + L-Histidine | cytosol_0 | 3.4.13.18 | (fig|287.6627.peg.1656 or fig|287.6627.peg.2286 or fig|287.6627.peg.1330) or fig|287.6627.peg.1147 or fig|287.6627.peg.1910 | -
rxn12636_c0: methionyl aminopeptidase | H2O + H+ + met-L-ala-L <-> L-Alanine + L-Methionine | cytosol_0 | - | (fig|287.6627.peg.1330 or fig|287.6627.peg.2286 or fig|287.6627.peg.1656) or fig|287.6627.peg.1147 or fig|287.6627.peg.1910 | -
rxn12635_c0: aminopeptidase | H2O + Gly-Met <-> Glycine + L-Methionine | cytosol_0 | 3.4.13.18 | (fig|287.6627.peg.1330 or fig|287.6627.peg.2286 or fig|287.6627.peg.1656) or fig|287.6627.peg.1147 or fig|287.6627.peg.1910 | -
rxn12845_c0: Gly-Leu aminopeptidase | H2O + Gly-Leu <-> Glycine + L-Leucine | cytosol_0 | 3.4.11.2 | (fig|287.6627.peg.1330 or fig|287.6627.peg.1656 or fig|287.6627.peg.2286) or fig|287.6627.peg.1147 or fig|287.6627.peg.1910 | -
rxn03094_c0: Glycodeoxycholate amidohydrolase | H2O + Glycodeoxycholate <-> Glycine + Deoxycholate | cytosol_0 | 3.5.1.24 | fig|287.6627.peg.5972 or fig|287.6627.peg.5918 or fig|287.6627.peg.4515 or fig|287.6627.peg.5357 | -
rxn12645_c0: methionyl aminopeptidase | H2O + gly-asn-L <-> Glycine + L-Asparagine | cytosol_0 | - | (fig|287.6627.peg.1656 or fig|287.6627.peg.2286 or fig|287.6627.peg.1330) or fig|287.6627.peg.1147 or fig|287.6627.peg.1910 | -
rxn03095_c0: Taurodeoxycholate amidohydrolase | H2O + Taurodeoxycholate <-> Taurine + Deoxycholate | cytosol_0 | 3.5.1.24 | fig|287.6627.peg.4515 or fig|287.6627.peg.5357 or fig|287.6627.peg.5972 or fig|287.6627.peg.5918 | -
rxn01854_c0: N(alpha)-Benzyloxycarbonyl-L-leucine urethanehydrolase | H2O + H+ + N(alpha)-Benzyloxycarbonyl-L-leucine <-> CO2 + L-Leucine + Phenylcarbinol | cytosol_0 | 3.5.1.64 | fig|287.6627.peg.5509 | -
rxn00859_c0: L-Histidinol:NAD+ oxidoreductase | H2O + 2 NAD + L-Histidinol <-> 2 NADH + 3 H+ + L-Histidine | cytosol_0 | 1.1.1.23 | fig|287.6627.peg.4818 | -
rxn11585_c0: L-Glutamine:D-glutamyl-peptide 5-glutamyltransferase | L-Glutamine + D-Glutamyl-peptide <-> NH3 + 5-L-Glutamyl-D-glutamyl-peptide | cytosol_0 | 2.3.2.1 | fig|287.6627.peg.2134 | -
rxn09310_c0: thiazole phosphate synthesis | ATP + L-Tyrosine + L-Cysteine + 1-deoxy-D-xylulose5-phosphate -> H2O + CO2 + PPi + AMP + L-Alanine + 2 H+ + 4-Methyl-5--2-phosphoethyl-thiazole + 4-Hydroxy-benzylalcohol | cytosol_0 | - | unknown genes and (fig|287.6627.peg.3175 or fig|287.6627.peg.2044) and fig|287.6627.peg.395 | -
rxn04989_c0: L phenylalanine tetrahydrobiopterin oxygen oxidoreductase4 hydroxylating | O2 + L-Phenylalanine + Tetrahydrobiopterin -> L-Tyrosine + 4a-Hydroxytetrahydrobiopterin | cytosol_0 | 1.14.16.1 | fig|287.6627.peg.4441 | -
rxn03236_c0: 4a-hydroxytetrahydrobiopterin hydro-lyase | 4a-Hydroxytetrahydrobiopterin <-> H2O + Dihydrobiopterin | cytosol_0 | 4.2.1.96 | fig|287.6627.peg.4442 | -
rxn05824_c0: Acyl-CoA hydrolase | H2O + Acyl-CoA <-> CoA + Carboxylic acid + 2 H+ | cytosol_0 | 3.1.2.18, 3.1.2.19, 3.1.2.20 | fig|287.6627.peg.5953 or fig|287.6627.peg.2347 or fig|287.6627.peg.1244 | -
rxn07056_c0: rxn07056 | H2O + Amide <-> NH3 + Carboxylic acid | cytosol_0 | 3.5.1.1, 3.5.1.12, 3.5.1.19 | fig|287.6627.peg.1389 or fig|287.6627.peg.303 | -
rxn03505_c0: Methylenediurea aminohydrolase | 2 H2O + 2 H+ + Methylenediurea <-> CO2 + 2 NH3 + N-(Hydroxymethyl)urea | cytosol_0 | 3.5.3.21 | fig|287.6627.peg.3754 | -
rxn03508_c0: N-(Aminomethyl)urea aminohydrolase | H2O + N-(Aminomethyl)urea <-> NH3 + N-(Hydroxymethyl)urea | cytosol_0 | 3.5.3.21 | fig|287.6627.peg.3754 | -
rxn05250_c0: FACOAL160(ISO) | ATP + CoA + fa6 -> PPi + AMP + fa6coa | cytosol_0 | 6.2.1.3 | fig|287.6627.peg.1115 or fig|287.6627.peg.1684 or fig|287.6627.peg.3646 or fig|287.6627.peg.1685 | -
rxn10219_c0: isohexadecanoyl-1-acylglycerol-3-phosphate O-acyltransferase | fa6coa + 1-isohexadecanoyl-sn-glycerol 3-phosphate -> CoA + H+ + 1,2-diisohexadecanoyl-sn-glycerol 3-phosphate | cytosol_0 | 2.3.1.51 | fig|287.6627.peg.372 | -
rxn10225_c0: isohexadecanoyl-phosphatidate cytidylyltransferase | CTP + 1,2-diisohexadecanoyl-sn-glycerol 3-phosphate <-> PPi + H+ + CDP-1,2-diisohexadecanoylglycerol | cytosol_0 | 2.7.7.41 | fig|287.6627.peg.1336 or fig|287.6627.peg.2576 | -
rxn10231_c0: isohexadecanoyl-CDPdiacylglycerol-serine O-phosphatidyltransferase | L-Serine + CDP-1,2-diisohexadecanoylglycerol -> CMP + 2 H+ + Diisohexadecanoylphosphatidylserine | cytosol_0 | 2.7.8.8 | fig|287.6627.peg.5094 | -
rxn10237_c0: isohexadecanoyl-phosphatidylserine decarboxylase | 2 H+ + Diisohexadecanoylphosphatidylserine <-> CO2 + Diisohexadecanoylphosphatidylethanolamine | cytosol_0 | 4.1.1.65 | fig|287.6627.peg.5367 | -
rxn10264_c0: isohexadecanoyl-CDPdiacylglycerol:sn-glycerol-3-phosphate 3-phosphatidyltransferase | Glycerol-3-phosphate + CDP-1,2-diisohexadecanoylglycerol <-> CMP + Diisohexadecanoylphosphatidylglycerophosphate | cytosol_0 | 2.7.8.5 | fig|287.6627.peg.2524 | -
rxn10270_c0: isohexadecanoyl-Phosphatidylglycerophosphate phosphohydrolase | H2O + Diisohexadecanoylphosphatidylglycerophosphate -> Phosphate + H+ + Diisohexadecanoylphosphatidylglycerol | cytosol_0 | 3.1.3.27 | fig|287.6627.peg.922 | -
rxn10258_c0: isohexadecanoyl-Diacylglycerol kinase | ATP + 1,2-Diisohexadecanoyl-sn-glycerol <-> ADP + 1,2-diisohexadecanoyl-sn-glycerol 3-phosphate | cytosol_0 | 2.7.1.107 | fig|287.6627.peg.1384 | -
rxn10210_c0: isohexadecanoyl-glycerol-3-phosphate O-acyltransferase | Glycerol-3-phosphate + fa6coa -> CoA + 1-isohexadecanoyl-sn-glycerol 3-phosphate | cytosol_0 | 2.3.1.15 | fig|287.6627.peg.1314 | -
rxn05456_c0: 14-methyl-pentadecanoyl-ACP:[acyl-carrier-protein] transferase | CoA + 2 H+ + 14-methyl-pentadecanoyl-ACP <-> fa6coa + ACP | cytosol_0 | 2.3.1.0 | fig|287.6627.peg.2033 or fig|287.6627.peg.220 | -
rxn05457_c0: Acyl carrier protein acetyltransferase | CoA + Myristoyl-ACP <-> Myristoyl-CoA + ACP | cytosol_0 | - | fig|287.6627.peg.220 or fig|287.6627.peg.2033 | -
rxn10203_c0: myristoyl-glycerol-3-phosphate O-acyltransferase | Glycerol-3-phosphate + Myristoyl-CoA -> CoA + 1-tetradecanoyl-sn-glycerol 3-phosphate | cytosol_0 | 2.3.1.15 | fig|287.6627.peg.1314 | -
rxn08084_c0: 1-tetradecanoyl-sn-glycerol 3-phosphate O-acyltransferase (n-C14:0) | H+ + Myristoyl-ACP + 1-tetradecanoyl-sn-glycerol 3-phosphate -> ACP + 1,2-ditetradecanoyl-sn-glycerol 3-phosphate | cytosol_0 | 2.3.1.51 | fig|287.6627.peg.372 | -
rxn05459_c0: stearyl-ACP:[acyl-carrier-protein] transferase | CoA + H+ + Octodecanoyl-ACP <-> strcoa + ACP | cytosol_0 | 2.3.1.3 | fig|287.6627.peg.2033 or fig|287.6627.peg.220 | -
rxn10213_c0: stearoyl-1-acylglycerol-3-phosphate O-acyltransferase | H+ + strcoa + 1-octadecanoyl-sn-glycerol 3-phosphate -> CoA + 1,2-dioctadecanoyl-sn-glycerol 3-phosphate | cytosol_0 | 2.3.1.51 | fig|287.6627.peg.372 | -
rxn08311_c0: CDP-diacylglycerol synthetase (n-C18:0) | CTP + 1,2-dioctadecanoyl-sn-glycerol 3-phosphate <-> PPi + H+ + CDP-1,2-dioctadecanoylglycerol | cytosol_0 | 2.7.7.41 | fig|287.6627.peg.2576 or fig|287.6627.peg.1336 | -
rxn09210_c0: Phosphatidylserine syntase (n-C18:0) | L-Serine + CDP-1,2-dioctadecanoylglycerol -> CMP + 2 H+ + phosphatidylserine dioctadecanoyl | cytosol_0 | 2.7.8.8 | fig|287.6627.peg.5094 | -
rxn09202_c0: Phosphatidylserine decarboxylase (n-C18:0) | 2 H+ + phosphatidylserine dioctadecanoyl <-> CO2 + phosphatidylethanolamine dioctadecanoyl | cytosol_0 | 4.1.1.65 | fig|287.6627.peg.5367 | -
rxn09113_c0: Phosphatidylglycerol synthase (n-C18:0) | Glycerol-3-phosphate + CDP-1,2-dioctadecanoylglycerol <-> CMP + Phosphatidylglycerophosphate dioctadecanoyl | cytosol_0 | 2.7.8.5 | fig|287.6627.peg.2524 | -
rxn09106_c0: phosphatidylglycerol phosphate phosphatase (n-C18:0) | H2O + Phosphatidylglycerophosphate dioctadecanoyl -> Phosphate + H+ + Phosphatidylglycerol dioctadecanoyl | cytosol_0 | 3.1.3.27 | fig|287.6627.peg.922 | -
rxn10336_c0: stearoyl-cardiolipin synthase | 2 Phosphatidylglycerol dioctadecanoyl -> Glycerol + Stearoylcardiolipin (B. subtilis) | cytosol_0 | - | unknown gene | -
rxn08299_c0: diacylglycerol kinase (n-C18:0) | ATP + 1,2-Diacyl-sn-glycerol dioctadecanoyl <-> ADP + 1,2-dioctadecanoyl-sn-glycerol 3-phosphate | cytosol_0 | 2.7.1.107 | fig|287.6627.peg.1384 | -
rxn05453_c0: 13-methyl-tetra-decanoyl-ACP:[acyl-carrier-protein] transferase | CoA + 2 H+ + 13-methyl-tetra-decanoyl-ACP <-> fa3coa + ACP | cytosol_0 | 2.3.1.0 | fig|287.6627.peg.220 or fig|287.6627.peg.2033 | -
rxn10208_c0: isopentadecanoyl-glycerol-3-phosphate O-acyltransferase | Glycerol-3-phosphate + fa3coa -> CoA + 1-isopentadecanoyl-sn-glycerol 3-phosphate | cytosol_0 | 2.3.1.15 | fig|287.6627.peg.1314 | -
rxn10217_c0: isopentadecanoyl-1-acylglycerol-3-phosphate O-acyltransferase | fa3coa + 1-isopentadecanoyl-sn-glycerol 3-phosphate -> CoA + H+ + 1,2-diisopentadecanoyl-sn-glycerol 3-phosphate | cytosol_0 | 2.3.1.51 | fig|287.6627.peg.372 | -
rxn10256_c0: isopentadecanoyl-Diacylglycerol kinase | ATP + 1,2-Diisopentadecanoyl-sn-glycerol <-> ADP + 1,2-diisopentadecanoyl-sn-glycerol 3-phosphate | cytosol_0 | 2.7.1.107 | fig|287.6627.peg.1384 | -
rxn10223_c0: isopentadecanoyl-phosphatidate cytidylyltransferase | CTP + 1,2-diisopentadecanoyl-sn-glycerol 3-phosphate <-> PPi + H+ + CDP-1,2-diisopentadecanoylglycerol | cytosol_0 | 2.7.7.41 | fig|287.6627.peg.2576 or fig|287.6627.peg.1336 | -
rxn10262_c0: isopentadecanoyl-CDPdiacylglycerol:sn-glycerol-3-phosphate 3-phosphatidyltransferase | Glycerol-3-phosphate + CDP-1,2-diisopentadecanoylglycerol <-> CMP + Diisopentadecanoylphosphatidylglycerophosphate | cytosol_0 | 2.7.8.5 | fig|287.6627.peg.2524 | -
rxn10268_c0: isopentadecanoyl-Phosphatidylglycerophosphate phosphohydrolase | H2O + Diisopentadecanoylphosphatidylglycerophosphate -> Phosphate + H+ + Diisopentadecanoylphosphatidylglycerol | cytosol_0 | 3.1.3.27 | fig|287.6627.peg.922 | -
rxn10229_c0: isopentadecanoyl-CDPdiacylglycerol-serine O-phosphatidyltransferase | L-Serine + CDP-1,2-diisopentadecanoylglycerol -> CMP + 2 H+ + Diisopentadecanoylphosphatidylserine | cytosol_0 | 2.7.8.8 | fig|287.6627.peg.5094 | -
rxn10235_c0: isopentadecanoyl-phosphatidylserine decarboxylase | 2 H+ + Diisopentadecanoylphosphatidylserine <-> CO2 + Diisopentadecanoylphosphatidylethanolamine | cytosol_0 | 4.1.1.65 | fig|287.6627.peg.5367 | -
rxn05358_c0: 2-methylbutanoyl-CoA:[acyl-carrier-protein] transferase | 2-Methylbutyryl-CoA + ACP <-> CoA + H+ + 2-methylbutyryl-ACP | cytosol_0 | 2.3.1.0 | fig|287.6627.peg.2033 or fig|287.6627.peg.220 | -
rxn05359_c0: 4-methyl-3-oxo-hexanoyl-ACP:malonyl-[acyl-carrier-protein] C-acyltransferase (decarboxylating) | Malonyl-acyl-carrierprotein- + 2-methylbutyryl-ACP -> CO2 + ACP + 4-methyl-3-oxo-hexanoyl-ACP | cytosol_0 | 2.3.1.0 | fig|287.6627.peg.1646 and (fig|287.6627.peg.2037 or fig|287.6627.peg.3905) | -
rxn05408_c0: 2-methylpropionyl-CoA:[acyl-carrier-protein] transferase | Isobutyryl-CoA + ACP <-> CoA + H+ + isobutyryl-ACP | cytosol_0 | 2.3.1.0 | fig|287.6627.peg.220 or fig|287.6627.peg.2033 | -
rxn05409_c0: 2-methylpropionyl-ACP:malonyl-[acyl-carrier-protein] C-acyltransferase (decarboxylating) | Malonyl-acyl-carrierprotein- + isobutyryl-ACP -> CO2 + ACP + 4-methyl-3-oxo-pentanoyl-ACP | cytosol_0 | 2.3.1.0 | (fig|287.6627.peg.2037 or fig|287.6627.peg.3905) and fig|287.6627.peg.1646 | -
rxn05452_c0: 14-methyl-hexa-decanoyl-ACP:[acyl-carrier-protein] transferase | CoA + 2 H+ + 14-methyl-hexa-decanoyl-ACP <-> fa12coa + ACP | cytosol_0 | 2.3.1.0 | fig|287.6627.peg.220 or fig|287.6627.peg.2033 | -
rxn10215_c0: anteisoheptadecanoyl-1-acylglycerol-3-phosphate O-acyltransferase | fa12coa + 1-anteisoheptadecanoyl-sn-glycerol 3-phosphate -> CoA + H+ + 1,2-dianteisoheptadecanoyl-sn-glycerol 3-phosphate | cytosol_0 | 2.3.1.51 | fig|287.6627.peg.372 | -
rxn10254_c0: anteisoheptadecanoyl-Diacylglycerol kinase | ATP + 1,2-Dianteisoheptadecanoyl-sn-glycerol <-> ADP + 1,2-dianteisoheptadecanoyl-sn-glycerol 3-phosphate | cytosol_0 | 2.7.1.107 | fig|287.6627.peg.1384 | -
rxn10221_c0: anteisoheptadecanoyl-phosphatidate cytidylyltransferase | CTP + 1,2-dianteisoheptadecanoyl-sn-glycerol 3-phosphate <-> PPi + H+ + CDP-1,2-dianteisoheptadecanoylglycerol | cytosol_0 | 2.7.7.41 | fig|287.6627.peg.2576 or fig|287.6627.peg.1336 | -
rxn10227_c0: anteisoheptadecanoyl-CDPdiacylglycerol-serine O-phosphatidyltransferase | L-Serine + CDP-1,2-dianteisoheptadecanoylglycerol -> CMP + 2 H+ + Dianteisoheptadecanoylphosphatidylserine | cytosol_0 | 2.7.8.8 | fig|287.6627.peg.5094 | -
rxn10233_c0: anteisoheptadecanoyl-phosphatidylserine decarboxylase | 2 H+ + Dianteisoheptadecanoylphosphatidylserine <-> CO2 + Dianteisoheptadecanoylphosphatidylethanolamine | cytosol_0 | 4.1.1.65 | fig|287.6627.peg.5367 | -
rxn10260_c0: anteisoheptadecanoyl-CDPdiacylglycerol:sn-glycerol-3-phosphate 3-phosphatidyltransferase | Glycerol-3-phosphate + CDP-1,2-dianteisoheptadecanoylglycerol <-> CMP + Dianteisoheptadecanoylphosphatidylglycerophosphate | cytosol_0 | 2.7.8.5 | fig|287.6627.peg.2524 | -
rxn10266_c0: anteisoheptadecanoyl-Phosphatidylglycerophosphate phosphohydrolase | H2O + Dianteisoheptadecanoylphosphatidylglycerophosphate -> Phosphate + H+ + Dianteisoheptadecanoylphosphatidylglycerol | cytosol_0 | 3.1.3.27 | fig|287.6627.peg.922 | -
rxn10338_c0: anteisoheptadecanoyl-cardiolipin synthase | 2 Dianteisoheptadecanoylphosphatidylglycerol -> Anteisoheptadecanoylcardiolipin (B. subtilis) + Glycerol | cytosol_0 | - | unknown gene | -
rxn10206_c0: anteisoheptadecanoyl-glycerol-3-phosphate O-acyltransferase | Glycerol-3-phosphate + fa12coa -> CoA + 1-anteisoheptadecanoyl-sn-glycerol 3-phosphate | cytosol_0 | 2.3.1.15 | fig|287.6627.peg.1314 | -
rxn05451_c0: 12-methyl-tetra-decanoyl-ACP:[acyl-carrier-protein] transferase | CoA + 2 H+ + 12-methyl-tetra-decanoyl-ACP <-> fa4coa + ACP | cytosol_0 | 2.3.1.0 | fig|287.6627.peg.220 or fig|287.6627.peg.2033 | -
rxn10209_c0: anteisopentadecanoyl-glycerol-3-phosphate O-acyltransferase | Glycerol-3-phosphate + fa4coa -> CoA + 1-anteisopentadecanoyl-sn-glycerol 3-phosphate | cytosol_0 | 2.3.1.15 | fig|287.6627.peg.1314 | -
rxn10218_c0: anteisopentadecanoyl-1-acylglycerol-3-phosphate O-acyltransferase | fa4coa + 1-anteisopentadecanoyl-sn-glycerol 3-phosphate -> CoA + H+ + 1,2-dianteisopentadecanoyl-sn-glycerol 3-phosphate | cytosol_0 | 2.3.1.51 | fig|287.6627.peg.372 | -
rxn10224_c0: anteisopentadecanoyl-phosphatidate cytidylyltransferase | CTP + 1,2-dianteisopentadecanoyl-sn-glycerol 3-phosphate <-> PPi + H+ + CDP-1,2-dianteisopentadecanoylglycerol | cytosol_0 | 2.7.7.41 | fig|287.6627.peg.1336 or fig|287.6627.peg.2576 | -
rxn10230_c0: anteisopentadecanoyl-CDPdiacylglycerol-serine O-phosphatidyltransferase | L-Serine + CDP-1,2-dianteisopentadecanoylglycerol -> CMP + 2 H+ + Dianteisopentadecanoylphosphatidylserine | cytosol_0 | 2.7.8.8 | fig|287.6627.peg.5094 | -
rxn10236_c0: anteisopentadecanoyl-phosphatidylserine decarboxylase | 2 H+ + Dianteisopentadecanoylphosphatidylserine <-> CO2 + Dianteisopentadecanoylphosphatidylethanolamine | cytosol_0 | 4.1.1.65 | fig|287.6627.peg.5367 | -
rxn10263_c0: anteisopentadecanoyl-CDPdiacylglycerol:sn-glycerol-3-phosphate 3-phosphatidyltransferase | Glycerol-3-phosphate + CDP-1,2-dianteisopentadecanoylglycerol <-> CMP + Dianteisopentadecanoylphosphatidylglycerophosphate | cytosol_0 | 2.7.8.5 | fig|287.6627.peg.2524 | -
rxn10269_c0: anteisopentadecanoyl-Phosphatidylglycerophosphate phosphohydrolase | H2O + Dianteisopentadecanoylphosphatidylglycerophosphate -> Phosphate + H+ + Dianteisopentadecanoylphosphatidylglycerol | cytosol_0 | 3.1.3.27 | fig|287.6627.peg.922 | -
rxn10257_c0: anteisopentadecanoyl-Diacylglycerol kinase | ATP + 1,2-Dianteisopentadecanoyl-sn-glycerol <-> ADP + 1,2-dianteisopentadecanoyl-sn-glycerol 3-phosphate | cytosol_0 | 2.7.1.107 | fig|287.6627.peg.1384 | -
rxn05455_c0: 12-methyl-tridecanoyl-ACP:[acyl-carrier-protein] transferase | CoA + 2 H+ + 12-methyl-tridecanoyl-ACP <-> fa1coa + ACP | cytosol_0 | 2.3.1.0 | fig|287.6627.peg.220 or fig|287.6627.peg.2033 | -
rxn10216_c0: isotetradecanoyl-1-acylglycerol-3-phosphate O-acyltransferase | fa1coa + 1-isotetradecanoyl-sn-glycerol 3-phosphate -> CoA + H+ + 1,2-diisotetradecanoyl-sn-glycerol 3-phosphate | cytosol_0 | 2.3.1.51 | fig|287.6627.peg.372 | -
rxn10222_c0: isotetradecanoyl-phosphatidate cytidylyltransferase | CTP + 1,2-diisotetradecanoyl-sn-glycerol 3-phosphate <-> PPi + H+ + CDP-1,2-diisotetradecanoylglycerol | cytosol_0 | 2.7.7.41 | fig|287.6627.peg.2576 or fig|287.6627.peg.1336 | -
rxn10228_c0: isotetradecanoyl-CDPdiacylglycerol-serine O-phosphatidyltransferase | L-Serine + CDP-1,2-diisotetradecanoylglycerol -> CMP + 2 H+ + Diisotetradecanoylphosphatidylserine | cytosol_0 | 2.7.8.8 | fig|287.6627.peg.5094 | -
rxn10234_c0: isotetradecanoyl-phosphatidylserine decarboxylase | 2 H+ + Diisotetradecanoylphosphatidylserine <-> CO2 + Diisotetradecanoylphosphatidylethanolamine | cytosol_0 | 4.1.1.65 | fig|287.6627.peg.5367 | -
rxn10261_c0: isotetradecanoyl-CDPdiacylglycerol:sn-glycerol-3-phosphate 3-phosphatidyltransferase | Glycerol-3-phosphate + CDP-1,2-diisotetradecanoylglycerol <-> CMP + Diisotetradecanoylphosphatidylglycerophosphate | cytosol_0 | 2.7.8.5 | fig|287.6627.peg.2524 | -
rxn10267_c0: isotetradecanoyl-Phosphatidylglycerophosphate phosphohydrolase | H2O + Diisotetradecanoylphosphatidylglycerophosphate -> Phosphate + H+ + Diisotetradecanoylphosphatidylglycerol | cytosol_0 | 3.1.3.27 | fig|287.6627.peg.922 | -
rxn10255_c0: isotetradecanoyl-Diacylglycerol kinase | ATP + 1,2-Diisotetradecanoyl-sn-glycerol <-> ADP + 1,2-diisotetradecanoyl-sn-glycerol 3-phosphate | cytosol_0 | 2.7.1.107 | fig|287.6627.peg.1384 | -
rxn10207_c0: isotetradecanoyl-glycerol-3-phosphate O-acyltransferase | Glycerol-3-phosphate + fa1coa -> CoA + 1-isotetradecanoyl-sn-glycerol 3-phosphate | cytosol_0 | 2.3.1.15 | fig|287.6627.peg.1314 | -
rxn05454_c0: 15-methyl-hexa-decanoyl-ACP:[acyl-carrier-protein] transferase | CoA + 2 H+ + 15-methyl-hexa-decanoyl-ACP <-> fa11coa + ACP | cytosol_0 | 2.3.1.0 | fig|287.6627.peg.220 or fig|287.6627.peg.2033 | -
rxn10205_c0: isoheptadecanoyl-glycerol-3-phosphate O-acyltransferase | Glycerol-3-phosphate + fa11coa -> CoA + 1-isoheptadecanoyl-sn-glycerol 3-phosphate | cytosol_0 | 2.3.1.15 | fig|287.6627.peg.1314 | -
rxn10214_c0: isoheptadecanoyl-1-acylglycerol-3-phosphate O-acyltransferase | fa11coa + 1-isoheptadecanoyl-sn-glycerol 3-phosphate -> CoA + H+ + 1,2-diisoheptadecanoyl-sn-glycerol 3-phosphate | cytosol_0 | 2.3.1.51 | fig|287.6627.peg.372 | -
rxn10253_c0: isoheptadecanoyl-Diacylglycerol kinase | ATP + 1,2-Diisoheptadecanoyl-sn-glycerol <-> ADP + 1,2-diisoheptadecanoyl-sn-glycerol 3-phosphate | cytosol_0 | 2.7.1.107 | fig|287.6627.peg.1384 | -
rxn10220_c0: isoheptadecanoyl-phosphatidate cytidylyltransferase | CTP + 1,2-diisoheptadecanoyl-sn-glycerol 3-phosphate <-> PPi + H+ + CDP-1,2-diisoheptadecanoylglycerol | cytosol_0 | 2.7.7.41 | fig|287.6627.peg.1336 or fig|287.6627.peg.2576 | -
rxn10226_c0: isoheptadecanoyl-CDPdiacylglycerol-serine O-phosphatidyltransferase | L-Serine + CDP-1,2-diisoheptadecanoylglycerol -> CMP + 2 H+ + Diisoheptadecanoylphosphatidylserine | cytosol_0 | 2.7.8.8 | fig|287.6627.peg.5094 | -
rxn10232_c0: isoheptadecanoyl-phosphatidylserine decarboxylase | 2 H+ + Diisoheptadecanoylphosphatidylserine <-> CO2 + Diisoheptadecanoylphosphatidylethanolamine | cytosol_0 | 4.1.1.65 | fig|287.6627.peg.5367 | -
rxn10259_c0: isoheptadecanoyl-CDPdiacylglycerol:sn-glycerol-3-phosphate 3-phosphatidyltransferase | Glycerol-3-phosphate + CDP-1,2-diisoheptadecanoylglycerol <-> CMP + Diisoheptadecanoylphosphatidylglycerophosphate | cytosol_0 | 2.7.8.5 | fig|287.6627.peg.2524 | -
rxn10265_c0: isoheptadecanoyl-Phosphatidylglycerophosphate phosphohydrolase | H2O + Diisoheptadecanoylphosphatidylglycerophosphate -> Phosphate + H+ + Diisoheptadecanoylphosphatidylglycerol | cytosol_0 | 3.1.3.27 | fig|287.6627.peg.922 | -
rxn10337_c0: isoheptadecanoyl-cardiolipin synthase | 2 Diisoheptadecanoylphosphatidylglycerol -> Isoheptadecanoylcardiolipin (B. subtilis) + Glycerol | cytosol_0 | - | unknown gene | -
rxn05383_c0: 3-methylbutanoyl-CoA:[acyl-carrier-protein] transferase | Isovaleryl-CoA + ACP <-> CoA + H+ + isovaleryl-ACP | cytosol_0 | 2.3.1.0 | fig|287.6627.peg.220 or fig|287.6627.peg.2033 | -
rxn05384_c0: 3-methylbutanoyl-ACP:malonyl-[acyl-carrier-protein] C-acyltransferase (decarboxylating) | Malonyl-acyl-carrierprotein- + isovaleryl-ACP -> CO2 + ACP + 5-methyl-3-oxo-hexanoyl-ACP | cytosol_0 | 2.3.1.0 | fig|287.6627.peg.1646 and (fig|287.6627.peg.2037 or fig|287.6627.peg.3905) | -
rxn09436_c0: fatty-acyl-ACP synthase (n-C14:0ACP), mitochondrial | Myristoyl-ACP + 2 NADP + ACP + CO2 + H2O -> Malonyl-acyl-carrierprotein- + 2 H+ + 2 NADPH + Dodecanoyl-ACP | cytosol_0 | - | unknown gene | -
rxn08083_c0: 1-tetradecanoyl-sn-glycerol 3-phosphate O-acyltransferase (n-C12:0) | H+ + Dodecanoyl-ACP + 1-dodecanoyl-sn-glycerol 3-phosphate -> ACP + 1,2-didodecanoyl-sn-glycerol 3-phosphate | cytosol_0 | 2.3.1.51 | fig|287.6627.peg.372 | -
rxn08306_c0: CDP-diacylglycerol synthetase (n-C12:0) | CTP + 1,2-didodecanoyl-sn-glycerol 3-phosphate <-> PPi + H+ + CDP-1,2-didodecanoylglycerol | cytosol_0 | 2.7.7.41 | fig|287.6627.peg.1336 or fig|287.6627.peg.2576 | -
rxn09205_c0: Phosphatidylserine syntase (n-C12:0) | L-Serine + CDP-1,2-didodecanoylglycerol -> CMP + 2 H+ + phosphatidylserine didodecanoyl | cytosol_0 | 2.7.8.8 | fig|287.6627.peg.5094 | -
rxn09197_c0: Phosphatidylserine decarboxylase (n-C12:0) | 2 H+ + phosphatidylserine didodecanoyl <-> CO2 + phosphatidylethanolamine didodecanoyl | cytosol_0 | 4.1.1.65 | fig|287.6627.peg.5367 | -
rxn09108_c0: Phosphatidylglycerol synthase (n-C12:0) | Glycerol-3-phosphate + CDP-1,2-didodecanoylglycerol <-> CMP + Phosphatidylglycerophosphate didodecanoyl | cytosol_0 | 2.7.8.5 | fig|287.6627.peg.2524 | -
rxn09101_c0: phosphatidylglycerol phosphate phosphatase (n-C14:0) | H2O + Phosphatidylglycerophosphate didodecanoyl -> Phosphate + H+ + Phosphatidylglycerol didodecanoyl | cytosol_0 | 3.1.3.27 | fig|287.6627.peg.922 | -
rxn08294_c0: diacylglycerol kinase (n-C12:0) | ATP + 1,2-Diacyl-sn-glycerol didodecanoyl <-> ADP + 1,2-didodecanoyl-sn-glycerol 3-phosphate | cytosol_0 | 2.7.1.107 | fig|287.6627.peg.1384 | -
rxn08546_c0: glycerol-3-phosphate acyltransferase (C12:0) | Glycerol-3-phosphate + Dodecanoyl-ACP -> ACP + 1-dodecanoyl-sn-glycerol 3-phosphate | cytosol_0 | 2.3.1.15 | fig|287.6627.peg.1314 | -
rxn08796_c0: Lysophospholipase L1 (2-acylglycerophosphotidate, n-C12:0) (periplasm) | H2O + 1-dodecanoyl-sn-glycerol 3-phosphate <-> H+ + Glycerol-3-phosphate + ddca | cytosol_0 | 3.1.1.5 | fig|287.6627.peg.1683 or fig|287.6627.peg.319 | -
rxn08817_c0: Lysophospholipase L2 (2-acylglycerophosphotidate, n-C12:0) | H2O + 2-dodecanoyl-sn-glycerol 3-phosphate <-> 2 H+ + Glycerol-3-phosphate + ddca | cytosol_0 | 3.1.1.5 | fig|287.6627.peg.1683 or fig|287.6627.peg.319 | -
rxn08823_c0: Lysophospholipase L2 (2-acylglycerophosphotidate, n-C18:1) | H2O + 2-octadec-11-enoyl-sn-glycerol 3-phosphate <-> 2 H+ + Glycerol-3-phosphate + octadecenoate | cytosol_0 | 3.1.1.5 | fig|287.6627.peg.1683 or fig|287.6627.peg.319 | -
rxn08802_c0: Lysophospholipase L1 (2-acylglycerophosphotidate, n-C18:1) (periplasm) | H2O + 1-octadec-11-enoyl-sn-glycerol 3-phosphate <-> 2 H+ + Glycerol-3-phosphate + octadecenoate | cytosol_0 | 3.1.1.5 | fig|287.6627.peg.319 or fig|287.6627.peg.1683 | -
rxn08799_c0: Lysophospholipase L1 (2-acylglycerophosphotidate, n-C16:0) (periplasm) | H2O + 1-hexadecanoyl-sn-glycerol 3-phosphate <-> 2 H+ + Glycerol-3-phosphate + Palmitate | cytosol_0 | 3.1.1.5 | fig|287.6627.peg.319 or fig|287.6627.peg.1683 | -
rxn08551_c0: glycerol-3-phosphate acyltransferase (C18:0) | H+ + Glycerol-3-phosphate + Octadecanoyl-ACP -> ACP + 1-octadecanoyl-sn-glycerol 3-phosphate | cytosol_0 | 2.3.1.15 | fig|287.6627.peg.1314 | -
rxn08801_c0: Lysophospholipase L1 (2-acylglycerophosphotidate, n-C18:0) (periplasm) | H2O + 1-octadecanoyl-sn-glycerol 3-phosphate <-> H+ + Glycerol-3-phosphate + ocdca | cytosol_0 | 3.1.1.5 | fig|287.6627.peg.1683 or fig|287.6627.peg.319 | -
rxn09111_c0: Phosphatidylglycerol synthase (n-C16:0) | Glycerol-3-phosphate + CDP-1,2-dihexadecanoylglycerol <-> CMP + Phosphatidylglycerophosphate dihexadecanoyl | cytosol_0 | 2.7.8.5 | fig|287.6627.peg.2524 | -
rxn09104_c0: phosphatidylglycerol phosphate phosphatase (n-C16:0) | H2O + Phosphatidylglycerophosphate dihexadecanoyl -> Phosphate + H+ + Phosphatidylglycerol dihexadecanoyl | cytosol_0 | 3.1.3.27 | fig|287.6627.peg.922 | -
rxn09114_c0: Phosphatidylglycerol synthase (n-C18:1) | Glycerol-3-phosphate + CDP-1,2-dioctadec-11-enoylglycerol <-> CMP + Phosphatidylglycerophosphate dioctadec-11-enoyl | cytosol_0 | 2.7.8.5 | fig|287.6627.peg.2524 | -
rxn09107_c0: phosphatidylglycerol phosphate phosphatase (n-C18:1) | H2O + Phosphatidylglycerophosphate dioctadec-11-enoyl -> Phosphate + H+ + Phosphatidylglycerol dioctadec-11-enoyl | cytosol_0 | 3.1.3.27 | fig|287.6627.peg.922 | -
rxn08822_c0: Lysophospholipase L2 (2-acylglycerophosphotidate, n-C18:0) | H2O + 2-octadecanoyl-sn-glycerol 3-phosphate <-> 2 H+ + Glycerol-3-phosphate + ocdca | cytosol_0 | 3.1.1.5 | fig|287.6627.peg.1683 or fig|287.6627.peg.319 | -
rxn14017_c0: sn-glycerol 3-phosphate:ubiquinone oxidoreductase | Glycerol-3-phosphate + Q <-> Glycerone-phosphate + QH2 | cytosol_0 | 1.1.5.3 | fig|287.6627.peg.5405 | -
rxn14229_c0: sn-glycerol 3-phosphate:quinone oxidoreductase | Glycerol-3-phosphate + Chinone <-> Glycerone-phosphate + Quinol | cytosol_0 | 1.1.5.3 | fig|287.6627.peg.5405 | -
rxn00743_c0: Glycerone phosphate phosphohydrolase (alkaline optimum) | H2O + Glycerone-phosphate -> Phosphate + Glycerone | cytosol_0 | 3.1.3.1, 3.1.3.2 | fig|287.6627.peg.1688 | -
rxn08821_c0: Lysophospholipase L2 (2-acylglycerophosphotidate, n-C16:1) | H2O + 2-hexadec-9-enoyl-sn-glycerol 3-phosphate <-> 2 H+ + Glycerol-3-phosphate + hexadecenoate | cytosol_0 | 3.1.1.5 | fig|287.6627.peg.1683 or fig|287.6627.peg.319 | -